Urea cycle in Staphylococcus aureus M1311
Subsystem of AGORA2 Staphylococcus aureus M1311, a genome-scale metabolic model of Staphylococcus aureus M1311, version 2.01. It holds 6 reactions and 7 genes.

- Acetyl-CoA + L-glutamate => N-acetyl-L-glutamate(2-) + CoA + H+ in the cytosol. N-acetylglutamate synthase (EC 2.3.1.1), encoded by 1158485.3.325_19_1.peg or 1158485.3.325_19_1.peg.
- N(2)-acetyl-L-ornithine + H2O <=> Acetate + Ornithine in the cytosol. Acetylornithine deacetylase, reversible (EC 3.5.1.14, 3.5.1.16), encoded by 1158485.3.2295.peg or 1158485.3.323_15.peg.
- Carbamoyl phosphate + Ornithine <=> L-citrulline + H+ + phosphate in the cytosol. ornithine carbamoyltransferase (EC 2.1.3.3), encoded by 1158485.3.2077_21.peg or 1158485.3.591_21.peg.
- 2-acetamido-5-oxopentanoate + NADP+ + phosphate <=> N-acetyl-L-gamma-glutamyl phosphate(3-) + H+ + NADPH in the cytosol. N-acetyl-g-glutamyl-phosphate reductase (EC 1.2.1.38), encoded by 1158485.3.326_5.peg.
- L-arginine + H2O => Ornithine + Urea in the cytosol. Arginase (EC 3.5.3.1), encoded by U7O_RS09265.
- S-Adenosylmethioninamine + Putrescine => 5-Methylthioadenosine + H+ + Spermidine in the cytosol. Spermidine Synthase (EC 2.5.1.16), no gene assigned.

Genes: 1158485.3.325_19_1.peg, 1158485.3.2295.peg, 1158485.3.323_15.peg, 1158485.3.326_5.peg, U7O_RS09265, 1158485.3.2077_21.peg, 1158485.3.591_21.peg